EMBL GEMs Johnsonella ignava ATCC 51276: Transport, Outer Membrane
Organism: Johnsonella ignava ATCC 51276
6 reactions and 1 gene.
The model file names no subsystems; reactions are grouped by the subsystem or pathway that their identifiers have in BiGG, VMH, KEGG or MetaCyc, so a group may be only a fragment of its pathway.

1. 3OXOADPt LPAREN ex RPAREN (3OXOADPt_ex)
   3-Oxoadipate [extracellular space] <-> 3-Oxoadipate [periplasm]

2. Guanine transport via diffusion (extracellular to periplasm) (GUAtex)
   Guanine [extracellular space] <-> Guanine [periplasm]
   Genes: WP_005539061.1

3. Hexadecenoate transport via facilitated irreversible diffusion (extracellular to periplasm) (HDCEAtexi)
   Hexadecenoate (n-C16:1) [extracellular space] -> Hexadecenoate (n-C16:1) [periplasm]

4. Octadecanoate transport via facilitated irreversible diffusion (extracellular to periplasm) (OCDCAtexi)
   Octadecanoate (n-C18:0) [extracellular space] -> Octadecanoate (n-C18:0) [periplasm]

5. Toluene  outer membrane porin transport (TOLtex)
   Toluene [extracellular space] <-> Toluene [periplasm]
   Genes: WP_005539061.1

6. Tetradecenoate transport via facilitated irreversible diffusion (extracellular to periplasm) (TTDCEAtexi)
   Tetradecenoate (n-C14:1) [extracellular space] -> Tetradecenoate (n-C14:1) [periplasm]